One subsystem of SRR22360821_bin.11 (ParkinsonLab/Chicken_microbiome), a genome-scale metabolic model of an organism or community that the file does not name: 32 reactions and 6 genes.

reaction | equation | compartment | EC | gene rule | PMID
ATP:pyruvate 2-O-phosphotransferase | H+ + ADP + Phosphoenolpyruvate => ATP + Pyruvate | cytosol | 2.7.1.40 | k141_101738_5037_3634 | -
GTP:pyruvate 2-O-phosphotransferase | H+ + Phosphoenolpyruvate + GDP => Pyruvate + GTP | cytosol | 2.7.1.40 | k141_101738_5037_3634 | -
UTP:pyruvate 2-O-phosphotransferase | H+ + UDP + Phosphoenolpyruvate => Pyruvate + UTP | cytosol | 2.7.1.40 | k141_101738_5037_3634 | -
UTP:D-fructose-6-phosphate 1-phosphotransferase | UTP + D-fructose-6-phosphate => H+ + UDP + D-fructose-1,6-bisphosphate | cytosol | 2.7.1.11 | k141_53926_1650_859 or k141_89040_3769_4836 | -
D-Fructose-1,6-bisphosphate 1-phosphohydrolase | H2O + D-fructose-1,6-bisphosphate => Phosphate + D-fructose-6-phosphate | cytosol | 3.1.3.11 | k141_111734_2738_840 | -
ATP:D-fructose-6-phosphate 1-phosphotransferase | ATP + D-fructose-6-phosphate => H+ + ADP + D-fructose-1,6-bisphosphate | cytosol | 2.7.1.11 | k141_53926_1650_859 or k141_89040_3769_4836 | -
D-fructose-1,6-bisphosphate D-glyceraldehyde-3-phosphate-lyase (glycerone-phosphate-forming) | D-fructose-1,6-bisphosphate <=> Glyceraldehyde3-phosphate + Glycerone-phosphate | cytosol | 4.1.2.13, 4.1.2.7 | k141_33359_1_771 | -
Sedoheptulose 1,7-bisphosphate D-glyceraldehyde-3-phosphate-lyase | Sedoheptulose 1,7-bisphosphate <=> Glycerone-phosphate + D-Erythrose4-phosphate | cytosol | 4.1.2.13, 4.1.2.7 | k141_33359_1_771 | -
D-Fructose 1-phosphate D-glyceraldehyde-3-phosphate-lyase | D-fructose-1-phosphate <=> D-Glyceraldehyde + Glycerone-phosphate | cytosol | 4.1.2.13, 4.1.2.7 | k141_33359_1_771 | -
beta-D-fructose-1,6-bisphosphate D-glyceraldehyde-3-phosphate-lyase (glycerone-phosphate-forming) | 1,6-di-O-phosphonato-beta-D-fructofuranose <=> Glyceraldehyde3-phosphate + Glycerone-phosphate | cytosol | 4.1.2.13, 4.1.2.7 | k141_33359_1_771 | -
CTP:D-fructose-6-phosphate 1-phosphotransferase | CTP + D-fructose-6-phosphate => H+ + CDP + D-fructose-1,6-bisphosphate | cytosol | 2.7.1.11 | k141_53926_1650_859 or k141_89040_3769_4836 | -
CTP:pyruvate 2-O-phosphotransferase | H+ + Phosphoenolpyruvate + CDP => Pyruvate + CTP | cytosol | 2.7.1.40 | k141_101738_5037_3634 | -
CTP:Sedoheptulose 7-phosphate 1-phosphotransferase | CTP + Sedoheptulose7-phosphate => H+ + CDP + Sedoheptulose 1,7-bisphosphate | cytosol | 2.7.1.11 | k141_53926_1650_859 or k141_89040_3769_4836 | -
CTP:D-Tagatose 6-phosphate 1-phosphotransferase | CTP + D-Tagatose 6-phosphate => H+ + CDP + D-Tagatose 1,6-biphosphate | cytosol | 2.7.1.11 | k141_53926_1650_859 or k141_89040_3769_4836 | -
CTP:D-fructose-6-phosphate 1-phosphotransferase | CTP + 6-O-phosphonato-beta-D-fructofuranose => H+ + CDP + 1,6-di-O-phosphonato-beta-D-fructofuranose | cytosol | 2.7.1.11 | k141_53926_1650_859 or k141_89040_3769_4836 | -
beta-D-Fructose 1,6-bisphosphate 1-phosphohydrolase | H2O + 1,6-di-O-phosphonato-beta-D-fructofuranose => Phosphate + 6-O-phosphonato-beta-D-fructofuranose | cytosol | 3.1.3.11 | k141_111734_2738_840 | -
UTP:D-fructose-6-phosphate 1-phosphotransferase | UTP + 6-O-phosphonato-beta-D-fructofuranose => H+ + UDP + 1,6-di-O-phosphonato-beta-D-fructofuranose | cytosol | 2.7.1.11 | k141_53926_1650_859 or k141_89040_3769_4836 | -
Fructose-bisphosphatase | H2O + 1,6-di-O-phosphonato-beta-D-fructofuranose => Phosphate + D-fructose-6-phosphate | cytosol | 3.1.3.11 | k141_111734_2738_840 | -
ITP:D-fructose-6-phosphate 1-phosphotransferase | ITP + D-fructose-6-phosphate => H+ + IDP + D-fructose-1,6-bisphosphate | cytosol | 2.7.1.11 | k141_53926_1650_859 or k141_89040_3769_4836 | -
ITP:pyruvate 2-O-phosphotransferase | H+ + Phosphoenolpyruvate + IDP => Pyruvate + ITP | cytosol | 2.7.1.40 | k141_101738_5037_3634 | -
ITP:Sedoheptulose 7-phosphate 1-phosphotransferase | ITP + Sedoheptulose7-phosphate => H+ + IDP + Sedoheptulose 1,7-bisphosphate | cytosol | 2.7.1.11 | k141_53926_1650_859 or k141_89040_3769_4836 | -
ITP:D-Tagatose 6-phosphate 1-phosphotransferase | ITP + D-Tagatose 6-phosphate => H+ + IDP + D-Tagatose 1,6-biphosphate | cytosol | 2.7.1.11 | k141_53926_1650_859 or k141_89040_3769_4836 | -
ITP:D-fructose-6-phosphate 1-phosphotransferase | ITP + 6-O-phosphonato-beta-D-fructofuranose => H+ + IDP + 1,6-di-O-phosphonato-beta-D-fructofuranose | cytosol | 2.7.1.11 | k141_53926_1650_859 or k141_89040_3769_4836 | -
ATP:D-fructose-6-phosphate 1-phosphotransferase | ATP + 6-O-phosphonato-beta-D-fructofuranose => H+ + ADP + 1,6-di-O-phosphonato-beta-D-fructofuranose | cytosol | 2.7.1.11 | k141_53926_1650_859 or k141_89040_3769_4836 | -
UTP:Sedoheptulose 7-phosphate 1-phosphotransferase | UTP + Sedoheptulose7-phosphate => H+ + UDP + Sedoheptulose 1,7-bisphosphate | cytosol | 2.7.1.11 | k141_53926_1650_859 or k141_89040_3769_4836 | -
UTP:D-Tagatose 6-phosphate 1-phosphotransferase | UTP + D-Tagatose 6-phosphate => H+ + UDP + D-Tagatose 1,6-biphosphate | cytosol | 2.7.1.11 | k141_53926_1650_859 or k141_89040_3769_4836 | -
dATP:pyruvate 2-O-phosphotransferase | H+ + Phosphoenolpyruvate + dADP => Pyruvate + dATP | cytosol | 2.7.1.40 | k141_101738_5037_3634 | -
2-Phospho-D-glycerate 2,3-phosphomutase | 2-Phospho-D-glycerate <=> 3-Phosphoglycerate | cytosol | 5.4.2.12 | - | -
ATP:Sedoheptulose 7-phosphate 1-phosphotransferase | ATP + Sedoheptulose7-phosphate => H+ + ADP + Sedoheptulose 1,7-bisphosphate | cytosol | 2.7.1.11 | k141_53926_1650_859 or k141_89040_3769_4836 | -
dGTP:pyruvate 2-O-phosphotransferase | H+ + Phosphoenolpyruvate + dGDP => Pyruvate + dGTP | cytosol | 2.7.1.40 | k141_101738_5037_3634 | -
NTP:pyruvate O2-phosphotransferase | H+ + Phosphoenolpyruvate + NDP => Pyruvate + NTP | cytosol | 2.7.1.40 | k141_101738_5037_3634 | -
ATP:D-tagatose-6-phosphate 1-phosphotransferase | ATP + D-Tagatose 6-phosphate => H+ + ADP + D-Tagatose 1,6-biphosphate | cytosol | 2.7.1.11 | k141_12980_2634_1753 or k141_53926_1650_859 or k141_89040_3769_4836 | -

Genes: k141_101738_5037_3634, k141_53926_1650_859, k141_89040_3769_4836, k141_111734_2738_840, k141_33359_1_771, k141_12980_2634_1753

Subsystem: glycolysis II (from fructose 6-phosphate)